sf301 (PaulineGHG/aucomana): [2Fe-2S] iron-sulfur cluster biosynthesis
Organism: an organism or community that the file does not name
3 reactions and 3 genes.

1. RXN-14385
   L-cysteine + a [cysteine desulfurase]-S-sulfanyl-[disordered-form scaffold protein] complex -> L-alanine + an S-sulfanyl-[cysteine desulfurase]-S-sulfanyl-[disordered-form scaffold protein] complex  (cytosol)
   Genes: (SF2824) or (SF2577)

2. IscS
   L-cysteine + an [L-cysteine desulfurase] -> L-alanine + an S-sulfanyl-[L-cysteine desulfurase]  (cytosol)
   Genes: (SF2824) or (SF2577)

3. RXN-14381
   an S-sulfanyl-[L-cysteine desulfurase] + a [disordered-form [Fe-S] cluster scaffold protein] -> an S-sulfanyl-[cysteine desulfurase]-[disordered-form scaffold protein] complex  (cytosol)
   Genes: SF1714